Pathway: Microbial metabolism in diverse environments - Pseudomonas maumuensis (part 1 of 2)
KEGG pathway pmam01120
Organism: Pseudomonas maumuensis (Prokaryotes > Bacteria > other Gammaproteobacteria > Pseudomonas)
Derived from the reference map by orthology, which does not show that the pathway is active here.
Class: Pathway map

Pentose phosphate pathway (Pentose phosphate cycle) (module M00004, complete in this genome)
1. beta-D-Glucose 6-phosphate <=> D-Glucono-1,5-lactone 6-phosphate. beta-D-Glucose 6-phosphate + NADP+ <=> D-Glucono-1,5-lactone 6-phosphate + NADPH + H+ (R02736, EC 1.1.1.363, 1.1.1.49). Catalysed by glucose-6-phosphate 1-dehydrogenase: zwf (KSS90_05590), zwf (KSS90_16850), zwf (KSS90_25215). Alternatively: beta-D-Glucose 6-phosphate + NAD+ <=> D-Glucono-1,5-lactone 6-phosphate + NADH + H+ (R10907, EC 1.1.1.363). Catalysed by glucose-6-phosphate 1-dehydrogenase: zwf.
2. D-Glucono-1,5-lactone 6-phosphate <=> 6-Phospho-D-gluconate. D-Glucono-1,5-lactone 6-phosphate + H2O <=> 6-Phospho-D-gluconate (R02035, EC 3.1.1.31). Catalysed by 6-phosphogluconolactonase: pgl (KSS90_05595).
3. 6-Phospho-D-gluconate <=> D-Ribulose 5-phosphate. 6-Phospho-D-gluconate + NADP+ <=> D-Ribulose 5-phosphate + CO2 + NADPH + H+ (R01528, EC 1.1.1.44). Catalysed by 6-phosphogluconate dehydrogenase: gnd (KSS90_16855). Alternatively: 6-Phospho-D-gluconate + NAD+ <=> D-Ribulose 5-phosphate + CO2 + NADH + H+ (R10221, EC 1.1.1.343). Catalysed by 6-phosphogluconate dehydrogenase: gnd.
4. D-Ribulose 5-phosphate <=> D-Xylulose 5-phosphate (R01529, EC 5.1.3.1). Catalysed by ribulose-phosphate 3-epimerase: rpe (KSS90_02245).
5. From the product of step 3: D-Ribulose 5-phosphate <=> D-Ribose 5-phosphate. D-Ribose 5-phosphate <=> D-Ribulose 5-phosphate (R01056, EC 5.3.1.6). Catalysed by ribose 5-phosphate isomerase A: rpiA (KSS90_01340).
6. D-Ribose 5-phosphate + D-Xylulose 5-phosphate <=> Sedoheptulose 7-phosphate + D-Glyceraldehyde 3-phosphate. Sedoheptulose 7-phosphate + D-Glyceraldehyde 3-phosphate <=> D-Ribose 5-phosphate + D-Xylulose 5-phosphate (R01641, EC 2.2.1.1). Catalysed by transketolase: tkt (KSS90_23175).
7. Sedoheptulose 7-phosphate + D-Glyceraldehyde 3-phosphate <=> D-Erythrose 4-phosphate + D-Fructose 6-phosphate (R08575, EC 2.2.1.2). Catalysed by transaldolase: tal (KSS90_17515).
8. D-Erythrose 4-phosphate + D-Xylulose 5-phosphate <=> D-Fructose 6-phosphate + D-Glyceraldehyde 3-phosphate. D-Fructose 6-phosphate + D-Glyceraldehyde 3-phosphate <=> D-Erythrose 4-phosphate + D-Xylulose 5-phosphate (R01067, EC 2.2.1.1). Catalysed by transketolase: tkt.
9. D-Fructose 6-phosphate <=> alpha-D-Glucose 6-phosphate. alpha-D-Glucose 6-phosphate <=> D-Fructose 6-phosphate (R13199, EC 5.3.1.9). Catalysed by glucose-6-phosphate isomerase: pgi (KSS90_22235).
10. alpha-D-Glucose 6-phosphate <=> beta-D-Glucose 6-phosphate (R02739, EC 5.1.3.15, 5.3.1.9). Catalysed by glucose-6-phosphate 1-epimerase: KSS90_25120; glucose-6-phosphate isomerase: pgi.

Lysine degradation, bacteria, L-lysine => glutarate => succinate/acetyl-CoA (module M00957, complete in this genome)
1. L-Lysine <=> 5-Aminopentanamide. L-Lysine + Oxygen <=> 5-Aminopentanamide + CO2 + H2O (R00449, EC 1.13.12.2). Catalysed by lysine 2-monooxygenase: KSS90_02065.
2. 5-Aminopentanamide <=> 5-Aminopentanoate. 5-Aminopentanamide + H2O <=> 5-Aminopentanoate + Ammonia (R02273, EC 3.5.1.30). Catalysed by 5-aminopentanamidase: KSS90_02060.
3. 5-Aminopentanoate <=> 5-Oxopentanoate. 5-Aminopentanoate + 2-Oxoglutarate <=> 5-Oxopentanoate + L-Glutamate (R02274, EC 2.6.1.48). Catalysed by 5-aminovalerate/4-aminobutyrate aminotransferase: gabT (KSS90_00930).
4. 5-Oxopentanoate <=> Glutarate. 5-Oxopentanoate + NAD+ + H2O <=> Glutarate + NADH + H+ (R02401, EC 1.2.1.20). Catalysed by succinate-semialdehyde dehydrogenase / glutarate-semialdehyde dehydrogenase: gabD (KSS90_00925).
5. Glutarate + 2-Oxoglutarate <=> (S)-2-Hydroxyglutarate + Succinate. Reaction R12216. No gene is listed for this step.
6. (S)-2-Hydroxyglutarate <=> 2-Oxoglutarate. (S)-2-Hydroxyglutarate + Quinone <=> 2-Oxoglutarate + Hydroquinone (R12217, EC 1.1.5.13). Catalysed by (S)-2-hydroxyglutarate dehydrogenase: lhgO (KSS90_17970).
7. From the product of step 4: Glutarate <=> Glutaryl-CoA. Glutarate + Succinyl-CoA <=> Glutaryl-CoA + Succinate (R13035, EC 2.8.3.-). Catalysed by glutaryl-CoA transferase: KSS90_24740.
8. Glutaryl-CoA <=> Crotonoyl-CoA. Glutaryl-CoA + Electron-transferring flavoprotein <=> Crotonoyl-CoA + Reduced electron-transferring flavoprotein + CO2 (R02488, EC 1.3.8.6). Catalysed by glutaryl-CoA dehydrogenase: KSS90_24745.
9. Crotonoyl-CoA <=> (S)-3-Hydroxybutanoyl-CoA. (S)-3-Hydroxybutanoyl-CoA <=> Crotonoyl-CoA + H2O (R03026, EC 4.2.1.17). Catalysed by enoyl-CoA hydratase: KSS90_12690, KSS90_17190; 3-hydroxyacyl-CoA dehydrogenase / enoyl-CoA hydratase / 3-hydroxybutyryl-CoA epimerase / enoyl-CoA isomerase: fadB (KSS90_17675).
10. (S)-3-Hydroxybutanoyl-CoA <=> Acetoacetyl-CoA. (S)-3-Hydroxybutanoyl-CoA + NAD+ <=> Acetoacetyl-CoA + NADH + H+ (R01975, EC 1.1.1.35). Catalysed by 3-hydroxyacyl-CoA dehydrogenase / enoyl-CoA hydratase / 3-hydroxybutyryl-CoA epimerase / enoyl-CoA isomerase: fadB.
11. Acetoacetyl-CoA <=> Acetyl-CoA. 2 Acetyl-CoA <=> CoA + Acetoacetyl-CoA (R00238, EC 2.3.1.16, 2.3.1.9). Catalysed by acetyl-CoA C-acetyltransferase: KSS90_03725, KSS90_11215, KSS90_14810, KSS90_17200, KSS90_21800; acetyl-CoA acyltransferase: fadA (KSS90_17670).

Methylcitrate cycle (module M00982, complete in this genome)
1. Oxaloacetate + Propanoyl-CoA <=> 2-Methylcitrate. 2-Methylcitrate + CoA <=> Propanoyl-CoA + Oxaloacetate + H2O (R00931, EC 2.3.3.5). Catalysed by 2-methylcitrate synthase: prpC (KSS90_09385).
2. 2-Methylcitrate <=> 2-Methyl-trans-aconitate. 2-Methylcitrate <=> 2-Methyl-trans-aconitate + H2O (R11263, EC 4.2.1.117). Catalysed by 2-methylcitrate dehydratase (2-methyl-trans-aconitate forming): acnD (KSS90_09390).
3. 2-Methyl-trans-aconitate <=> (Z)-But-2-ene-1,2,3-tricarboxylate (R11264, EC 5.3.3.-). Catalysed by 2-methylaconitate isomerase: prpF (KSS90_09395).
  Alternative to steps 2-3: 2-Methylcitrate <=> (Z)-But-2-ene-1,2,3-tricarboxylate. 2-Methylcitrate <=> (Z)-But-2-ene-1,2,3-tricarboxylate + H2O (R04424, EC 4.2.1.79). Catalysed by 2-methylcitrate dehydratase: prpD (KSS90_09400).
4. (Z)-But-2-ene-1,2,3-tricarboxylate <=> (2S,3R)-3-Hydroxybutane-1,2,3-tricarboxylate. (2S,3R)-3-Hydroxybutane-1,2,3-tricarboxylate <=> (Z)-But-2-ene-1,2,3-tricarboxylate + H2O (R04425, EC 4.2.1.99). Catalysed by aconitate hydratase 2 / 2-methylisocitrate dehydratase: acnB (KSS90_09405); aconitate hydratase A / 2-methylisocitrate dehydratase: acnA (KSS90_17795).
5. (2S,3R)-3-Hydroxybutane-1,2,3-tricarboxylate <=> Succinate. (2S,3R)-3-Hydroxybutane-1,2,3-tricarboxylate <=> Pyruvate + Succinate (R00409, EC 4.1.3.30). Catalysed by isocitrate/methylisocitrate lyase: aceA (KSS90_09790); methylisocitrate lyase: prpB (KSS90_09380).
6. Succinate <=> Fumarate. Quinone + Succinate <=> Hydroquinone + Fumarate (R02164, EC 1.3.5.1). Catalysed by succinate dehydrogenase flavoprotein subunit: sdhA (KSS90_08770); succinate dehydrogenase iron-sulfur subunit: KSS90_08775; succinate dehydrogenase cytochrome b subunit: sdhC (KSS90_08760); succinate dehydrogenase membrane anchor subunit: sdhD (KSS90_08765).
7. Fumarate <=> (S)-Malate. (S)-Malate <=> Fumarate + H2O (R01082, EC 4.2.1.2). Catalysed by fumarate hydratase, class I: KSS90_20840; fumarate hydratase, class II: KSS90_05250, KSS90_19230.
8. (S)-Malate <=> Oxaloacetate. (S)-Malate + Quinone <=> Oxaloacetate + Hydroquinone (R00361, EC 1.1.5.4). Catalysed by malate dehydrogenase (quinone): mqo (KSS90_04505), mqo (KSS90_06610), mqo (KSS90_11160), mqo (KSS90_17760).

Homoprotocatechuate degradation, homoprotocatechuate => 2-oxohept-3-enedioate (module M00533, complete in this genome)
1. 3,4-Dihydroxyphenylacetate <=> 2-Hydroxy-5-carboxymethylmuconate semialdehyde. 3,4-Dihydroxyphenylacetate + Oxygen <=> 2-Hydroxy-5-carboxymethylmuconate semialdehyde (R03303, EC 1.13.11.15). Catalysed by 3,4-dihydroxyphenylacetate 2,3-dioxygenase: hpaD (KSS90_12425).
2. 2-Hydroxy-5-carboxymethylmuconate semialdehyde <=> 5-Carboxymethyl-2-hydroxymuconate. 2-Hydroxy-5-carboxymethylmuconate semialdehyde + NAD+ + H2O <=> 5-Carboxymethyl-2-hydroxymuconate + NADH + H+ (R04418, EC 1.2.1.60). Catalysed by 5-carboxymethyl-2-hydroxymuconic-semialdehyde dehydrogenase: hpaE (KSS90_12430).
3. 5-Carboxymethyl-2-hydroxymuconate <=> 5-Carboxy-2-oxohept-3-enedioate (R04379, EC 5.3.3.10). Catalysed by 5-carboxymethyl-2-hydroxymuconate isomerase: KSS90_06695, KSS90_12420.
4. 5-Carboxy-2-oxohept-3-enedioate <=> 2-Hydroxyhepta-2,4-dienedioate. 5-Carboxy-2-oxohept-3-enedioate <=> 2-Hydroxyhepta-2,4-dienedioate + CO2 (R04380, EC 4.1.1.68). Catalysed by 5-oxopent-3-ene-1,2,5-tricarboxylate decarboxylase / 2-hydroxyhepta-2,4-diene-1,7-dioate isomerase: KSS90_12435, KSS90_12440.
5. 2-Hydroxyhepta-2,4-dienedioate <=> 2-Oxohept-3-enedioate. 2-Oxohept-3-enedioate <=> 2-Hydroxyhepta-2,4-dienedioate (R04134, EC 5.3.3.-). Catalysed by 5-oxopent-3-ene-1,2,5-tricarboxylate decarboxylase / 2-hydroxyhepta-2,4-diene-1,7-dioate isomerase: KSS90_12435, KSS90_12440.

Entner-Doudoroff pathway, glucose-6P => glyceraldehyde-3P + pyruvate (module M00008, complete in this genome)
1. beta-D-Glucose 6-phosphate <=> D-Glucono-1,5-lactone 6-phosphate. Reaction R02736 (zwf), as in step 1 of module M00004.
2. D-Glucono-1,5-lactone 6-phosphate <=> 6-Phospho-D-gluconate. Reaction R02035 (pgl), as in step 2 of module M00004.
3. 6-Phospho-D-gluconate <=> 2-Dehydro-3-deoxy-6-phospho-D-gluconate. 6-Phospho-D-gluconate <=> 2-Dehydro-3-deoxy-6-phospho-D-gluconate + H2O (R02036, EC 4.2.1.12). Catalysed by phosphogluconate dehydratase: edd (KSS90_05530).
4. 2-Dehydro-3-deoxy-6-phospho-D-gluconate <=> D-Glyceraldehyde 3-phosphate + Pyruvate (R05605, EC 4.1.2.14). Catalysed by 2-dehydro-3-deoxyphosphogluconate aldolase / (4S)-4-hydroxy-2-oxoglutarate aldolase: KSS90_05600.

Assimilatory sulfate reduction, sulfate => H2S (module M00176, complete in this genome)
1. Sulfate <=> Adenylyl sulfate. ATP + Sulfate <=> Diphosphate + Adenylyl sulfate (R00529, EC 2.7.7.4). Catalysed by bifunctional enzyme CysN/CysC: cysN (KSS90_21300); sulfate adenylyltransferase subunit 2: cysD (KSS90_21305).
2. Adenylyl sulfate <=> 3'-Phosphoadenylyl sulfate. ATP + Adenylyl sulfate <=> ADP + 3'-Phosphoadenylyl sulfate (R00509, EC 2.7.1.25). Catalysed by adenylylsulfate kinase: cysC (KSS90_03405); bifunctional enzyme CysN/CysC: cysN.
3. 3'-Phosphoadenylyl sulfate <=> Sulfite. Thioredoxin + 3'-Phosphoadenylyl sulfate <=> Thioredoxin disulfide + Sulfite + Adenosine 3',5'-bisphosphate (R02021, EC 1.8.4.8). Catalysed by phosphoadenosine phosphosulfate reductase: KSS90_09350.
4. Sulfite <=> Hydrogen sulfide. Hydrogen sulfide + 3 NADP+ + 3 H2O <=> Sulfite + 3 NADPH + 3 H+ (R00858, EC 1.8.1.2). Catalysed by sulfite reductase (NADPH) flavoprotein alpha-component: KSS90_05005, KSS90_20385; sulfite reductase (NADPH) hemoprotein beta-component: KSS90_16300.

Reductive pentose phosphate cycle (Calvin cycle) (module M00165, partly present)
1. CO2 + D-Ribulose 1,5-bisphosphate <=> 3-Phospho-D-glycerate. Reaction R00024. No gene is listed for this step.
2. 3-Phospho-D-glycerate <=> 3-Phospho-D-glyceroyl phosphate. ATP + 3-Phospho-D-glycerate <=> ADP + 3-Phospho-D-glyceroyl phosphate (R01512, EC 2.7.2.3). Catalysed by phosphoglycerate kinase: KSS90_23165.
3. 3-Phospho-D-glyceroyl phosphate <=> D-Glyceraldehyde 3-phosphate. D-Glyceraldehyde 3-phosphate + Orthophosphate + NAD+ <=> 3-Phospho-D-glyceroyl phosphate + NADH + H+ (R01061, EC 1.2.1.12). Catalysed by glyceraldehyde 3-phosphate dehydrogenase (phosphorylating): gap (KSS90_05525), KSS90_17610.
4. D-Glyceraldehyde 3-phosphate <=> Glycerone phosphate (R01015, EC 5.3.1.1). Catalysed by triosephosphate isomerase (TIM): tpiA (KSS90_22335).
5. D-Glyceraldehyde 3-phosphate + Glycerone phosphate <=> D-Fructose 1,6-bisphosphate. D-Fructose 1,6-bisphosphate <=> Glycerone phosphate + D-Glyceraldehyde 3-phosphate (R01068, EC 4.1.2.13). Catalysed by fructose-bisphosphate aldolase, class II: fba (KSS90_23150).
6. D-Fructose 1,6-bisphosphate <=> D-Fructose 6-phosphate. D-Fructose 1,6-bisphosphate + H2O <=> D-Fructose 6-phosphate + Orthophosphate (R00762, EC 3.1.3.11). Catalysed by fructose-1,6-bisphosphatase I: KSS90_23575.
7. D-Fructose 6-phosphate + D-Glyceraldehyde 3-phosphate <=> D-Erythrose 4-phosphate + D-Xylulose 5-phosphate. Reaction R01067 (tkt), as in step 8 of module M00004.
8. D-Erythrose 4-phosphate + Glycerone phosphate <=> Sedoheptulose 1,7-bisphosphate. Sedoheptulose 1,7-bisphosphate <=> Glycerone phosphate + D-Erythrose 4-phosphate (R01829, EC 4.1.2.13). Catalysed by fructose-bisphosphate aldolase, class II: fba.
9. From the product of step 7: D-Erythrose 4-phosphate + D-Fructose 6-phosphate <=> Sedoheptulose 7-phosphate + D-Glyceraldehyde 3-phosphate. Reaction R08575 (tal), as in step 7 of module M00004.
10. From the product of step 8: Sedoheptulose 1,7-bisphosphate <=> Sedoheptulose 7-phosphate. Reaction R01845. No gene is listed for this step.
11. Sedoheptulose 7-phosphate + D-Glyceraldehyde 3-phosphate <=> D-Ribose 5-phosphate + D-Xylulose 5-phosphate. Reaction R01641 (tkt), as in step 6 of module M00004.
12. D-Ribose 5-phosphate <=> D-Ribulose 5-phosphate. Reaction R01056 (rpiA), as in step 5 of module M00004.
13. From the product of step 11: D-Xylulose 5-phosphate <=> D-Ribulose 5-phosphate. Reaction R01529 (rpe), as in step 4 of module M00004.
14. D-Ribulose 5-phosphate <=> D-Ribulose 1,5-bisphosphate. Reaction R01523. No gene is listed for this step.

Reductive citrate cycle (Arnon-Buchanan cycle) (module M00173, partly present)
1. Acetyl-CoA <=> Pyruvate. Reaction R01196 or R10866. No gene is listed for this step.
2. Pyruvate <=> Phosphoenolpyruvate. ATP + Pyruvate + H2O <=> AMP + Phosphoenolpyruvate + Orthophosphate (R00199, EC 2.7.9.2). Catalysed by pyruvate, water dikinase: ppsA (KSS90_17945).
3. Phosphoenolpyruvate <=> Oxaloacetate. Orthophosphate + Oxaloacetate <=> H2O + Phosphoenolpyruvate + CO2 (R00345, EC 4.1.1.31). Catalysed by phosphoenolpyruvate carboxylase: ppc (KSS90_06205).
  Alternative to steps 2-3: Pyruvate <=> Oxaloacetate. ATP + Pyruvate + HCO3- <=> ADP + Orthophosphate + Oxaloacetate (R00344, EC 6.4.1.1). Catalysed by pyruvate carboxylase subunit A: KSS90_25195; pyruvate carboxylase subunit B: oadA (KSS90_25190).
4. Oxaloacetate <=> (S)-Malate. Reaction R00342. No gene is listed for this step.
5. (S)-Malate <=> Fumarate. Reaction R01082 (KSS90_20840, KSS90_05250, KSS90_19230), as in step 7 of module M00982.
6. Fumarate <=> Succinate. Reaction R02164 (sdhA, KSS90_08775, sdhC, sdhD), as in step 6 of module M00982.
7. Succinate <=> Succinyl-CoA. ATP + Succinate + CoA <=> ADP + Orthophosphate + Succinyl-CoA (R00405, EC 6.2.1.5). Catalysed by succinyl-CoA synthetase alpha subunit: sucD (KSS90_08800); succinyl-CoA synthetase beta subunit: sucC (KSS90_08795).
8. Succinyl-CoA <=> 2-Oxoglutarate. Reaction R01197. No gene is listed for this step.
9. 2-Oxoglutarate <=> Isocitrate. Isocitrate + NADP+ <=> 2-Oxoglutarate + CO2 + NADPH + H+ (R00267, EC 1.1.1.42). Catalysed by isocitrate dehydrogenase: KSS90_10225, icd (KSS90_10230).
10. Isocitrate <=> cis-Aconitate. Isocitrate <=> cis-Aconitate + H2O (R01900, EC 4.2.1.3). Catalysed by aconitate hydratase: acnA; aconitate hydratase 2 / 2-methylisocitrate dehydratase: acnB.
11. cis-Aconitate <=> Citrate. Citrate <=> cis-Aconitate + H2O (R01325, EC 4.2.1.3). Catalysed by aconitate hydratase: acnA; aconitate hydratase 2 / 2-methylisocitrate dehydratase: acnB.
12. Citrate <=> (3S)-Citryl-CoA. Reaction R01322. No gene is listed for this step.
13. (3S)-Citryl-CoA <=> Oxaloacetate + Acetyl-CoA. Reaction R00354. No gene is listed for this step.

Phenylacetate degradation, phenylaxetate => acetyl-CoA/succinyl-CoA (module M00878, partly present)
1. Phenylacetic acid <=> Phenylacetyl-CoA. ATP + Phenylacetic acid + CoA <=> AMP + Diphosphate + Phenylacetyl-CoA (R02539, EC 6.2.1.30). Catalysed by phenylacetate-CoA ligase: paaF (KSS90_12665).
2. Phenylacetyl-CoA <=> 2-(1,2-Epoxy-1,2-dihydrophenyl)acetyl-CoA. Phenylacetyl-CoA + Oxygen + NADPH + H+ <=> 2-(1,2-Epoxy-1,2-dihydrophenyl)acetyl-CoA + H2O + NADP+ (R09838, EC 1.14.13.149). Catalysed by ring-1,2-phenylacetyl-CoA epoxidase subunit PaaA: paaA (KSS90_12660); ring-1,2-phenylacetyl-CoA epoxidase subunit PaaB: paaB (KSS90_12655); ring-1,2-phenylacetyl-CoA epoxidase subunit PaaC: paaC (KSS90_12650); ring-1,2-phenylacetyl-CoA epoxidase subunit PaaD: paaJ (KSS90_12645); ring-1,2-phenylacetyl-CoA epoxidase subunit PaaE: paaK (KSS90_12640).
3. 2-(1,2-Epoxy-1,2-dihydrophenyl)acetyl-CoA <=> 2-Oxepin-2(3H)-ylideneacetyl-CoA (R09837, EC 5.3.3.18). Catalysed by 2-(1,2-epoxy-1,2-dihydrophenyl)acetyl-CoA isomerase: paaG (KSS90_12685).
4. 2-Oxepin-2(3H)-ylideneacetyl-CoA <=> 3-Oxo-5,6-dehydrosuberyl-CoA semialdehyde. 2-Oxepin-2(3H)-ylideneacetyl-CoA + H2O <=> 3-Oxo-5,6-dehydrosuberyl-CoA semialdehyde (R09836, EC 3.3.2.12). Catalysed by oxepin-CoA hydrolase / 3-oxo-5,6-dehydrosuberyl-CoA semialdehyde dehydrogenase: paaZ (KSS90_12620).
5. 3-Oxo-5,6-dehydrosuberyl-CoA semialdehyde <=> 3-Oxo-5,6-dehydrosuberyl-CoA. 3-Oxo-5,6-dehydrosuberyl-CoA semialdehyde + NADP+ + H2O <=> 3-Oxo-5,6-dehydrosuberyl-CoA + NADPH + H+ (R09820, EC 1.2.1.91). Catalysed by oxepin-CoA hydrolase / 3-oxo-5,6-dehydrosuberyl-CoA semialdehyde dehydrogenase: paaZ.
6. 3-Oxo-5,6-dehydrosuberyl-CoA <=> 5-Carboxy-2-pentenoyl-CoA. 3-Oxo-5,6-dehydrosuberyl-CoA + CoA <=> 5-Carboxy-2-pentenoyl-CoA + Acetyl-CoA (R09839, EC 2.3.1.223). Catalysed by 2-(1,2-epoxy-1,2-dihydrophenyl)acetyl-CoA isomerase: paaG.
7. 5-Carboxy-2-pentenoyl-CoA <=> (3S)-3-Hydroxyadipyl-CoA. 5-Carboxy-2-pentenoyl-CoA + H2O <=> (3S)-3-Hydroxyadipyl-CoA (R06942, EC 4.2.1.17). Catalysed by enoyl-CoA hydratase: KSS90_12690, KSS90_17190; 3-hydroxyacyl-CoA dehydrogenase / enoyl-CoA hydratase / 3-hydroxybutyryl-CoA epimerase / enoyl-CoA isomerase: fadB.
8. (3S)-3-Hydroxyadipyl-CoA <=> 3-Oxoadipyl-CoA. (3S)-3-Hydroxyadipyl-CoA + NAD+ <=> 3-Oxoadipyl-CoA + NADH + H+ (R06941, EC 1.1.1.157, 1.1.1.35). Catalysed by 3-hydroxybutyryl-CoA dehydrogenase: KSS90_11210, paaC (KSS90_12680); 3-hydroxyacyl-CoA dehydrogenase / enoyl-CoA hydratase / 3-hydroxybutyryl-CoA epimerase / enoyl-CoA isomerase: fadB.
9. 3-Oxoadipyl-CoA <=> Succinyl-CoA. Succinyl-CoA + Acetyl-CoA <=> CoA + 3-Oxoadipyl-CoA (R00829, EC 2.3.1.16, 2.3.1.174). Catalysed by acetyl-CoA acyltransferase: fadA; 3-oxoadipyl-CoA thiolase: pcaF (KSS90_12670), pcaF (KSS90_20745).

Lysine degradation, bacteria, L-lysine => D-lysine => succinate (module M00960, partly present)
1. L-Lysine <=> D-Lysine. Reaction R00460. No gene is listed for this step.
2. D-Lysine <=> 6-Amino-2-oxohexanoate (R13034). Catalysed by D-lysine oxidase: KSS90_13715.
3. 6-Amino-2-oxohexanoate => Delta1-Piperideine-2-carboxylate. 6-Amino-2-oxohexanoate <=> Delta1-Piperideine-2-carboxylate + H2O (R04175). Non-enzymatic.
4. Delta1-Piperideine-2-carboxylate <=> L-Pipecolate. L-Pipecolate + NADP+ <=> Delta1-Piperideine-2-carboxylate + NADPH + H+ (R02203, EC 1.5.1.21). Catalysed by delta1-piperideine-2-carboxylate reductase: KSS90_13690.
5. L-Pipecolate <=> (S)-2,3,4,5-Tetrahydropyridine-2-carboxylate. (S)-2,3,4,5-Tetrahydropyridine-2-carboxylate <=> L-Pipecolate (R08414). Catalysed by L-pipecolate oxidase: KSS90_00570.
6. (S)-2,3,4,5-Tetrahydropyridine-2-carboxylate => L-2-Aminoadipate 6-semialdehyde. Reaction R02317. No gene is listed for this step.
7. L-2-Aminoadipate 6-semialdehyde <=> L-2-Aminoadipate (R13037). Catalysed by L-aminoadipate-semialdehyde dehydrogenase: KSS90_00565.
8. L-2-Aminoadipate <=> 2-Oxoadipate. Reaction R01939. No gene is listed for this step.
9. 2-Oxoadipate <=> (R)-2-Hydroxyglutarate. 2-Oxoadipate + Oxygen <=> (R)-2-Hydroxyglutarate + CO2 (R13011, EC 1.13.11.93). Catalysed by 2-oxoadipate dioxygenase/decarboxylase: KSS90_00555.
10. (R)-2-Hydroxyglutarate <=> 2-Oxoglutarate (R13036, EC 1.1.-.-). Catalysed by (R)-2-hydroxyglutarate dehydrogenase: KSS90_07550.
11. 2-Oxoglutarate <=> Succinate. Reaction R12216. No gene is listed for this step.

Formaldehyde assimilation, serine pathway (module M00346, partly present)
1. Glycine <=> L-Serine. 5,10-Methylenetetrahydrofolate + Glycine + H2O <=> Tetrahydrofolate + L-Serine (R00945, EC 2.1.2.1). Catalysed by glycine hydroxymethyltransferase: KSS90_01750, KSS90_04050.
2. L-Serine <=> Hydroxypyruvate. Reaction R00588. No gene is listed for this step.
3. Hydroxypyruvate <=> D-Glycerate. D-Glycerate + NAD+ <=> Hydroxypyruvate + NADH + H+ (R01388, EC 1.1.1.29, 1.1.1.81). Catalysed by glycerate dehydrogenase: KSS90_04570; glyoxylate/hydroxypyruvate/2-ketogluconate reductase: KSS90_04705.
4. D-Glycerate <=> 2-Phospho-D-glycerate. D-Glycerate + ATP <=> 2-Phospho-D-glycerate + ADP (R08572, EC 2.7.1.165). Catalysed by glycerate 2-kinase: KSS90_14880; glycerate 2-kinase: KSS90_08290.
5. 2-Phospho-D-glycerate <=> Phosphoenolpyruvate. 2-Phospho-D-glycerate <=> Phosphoenolpyruvate + H2O (R00658, EC 4.2.1.11). Catalysed by enolase 1/2/3: eno (KSS90_06130).
6. Phosphoenolpyruvate <=> Oxaloacetate. Reaction R00345 (ppc), as in step 3 of module M00173.
7. Oxaloacetate <=> (S)-Malate. Reaction R00342. No gene is listed for this step.
8. (S)-Malate <=> L-Malyl-CoA. Reaction R01256. No gene is listed for this step.
9. L-Malyl-CoA <=> Glyoxylate. Reaction R00473. No gene is listed for this step.
10. Glyoxylate <=> Glycine. Reaction R00588. No gene is listed for this step.

Ectoine biosynthesis, aspartate => ectoine (module M00033, partly present)
1. L-Aspartate <=> 4-Phospho-L-aspartate. ATP + L-Aspartate <=> ADP + 4-Phospho-L-aspartate (R00480, EC 2.7.2.4). Catalysed by aspartate kinase: KSS90_07655.
2. 4-Phospho-L-aspartate <=> L-Aspartate 4-semialdehyde. L-Aspartate 4-semialdehyde + Orthophosphate + NADP+ <=> 4-Phospho-L-aspartate + NADPH + H+ (R02291, EC 1.2.1.11). Catalysed by aspartate-semialdehyde dehydrogenase: asd (KSS90_18340).
3. L-Aspartate 4-semialdehyde <=> L-2,4-Diaminobutanoate. L-Glutamate + L-Aspartate 4-semialdehyde <=> 2-Oxoglutarate + L-2,4-Diaminobutanoate (R06977, EC 2.6.1.76). Catalysed by diaminobutyrate-2-oxoglutarate transaminase: KSS90_08660, KSS90_14230.
4. L-2,4-Diaminobutanoate <=> N(gamma)-Acetyldiaminobutyrate. Reaction R06978. No gene is listed for this step.
5. N(gamma)-Acetyldiaminobutyrate <=> Ectoine. Reaction R06979. No gene is listed for this step.

Dimethylsulfoniopropionate (DMSP) degradation, demethylation pathway, DMSP => methanethiol (module M00990, partly present)
1. S,S-Dimethyl-beta-propiothetin <=> 3-(Methylthio)propanoate. Reaction R10333. No gene is listed for this step.
2. 3-(Methylthio)propanoate <=> 3-(Methylthio)propanoyl-CoA. ATP + 3-(Methylthio)propanoate + CoA <=> AMP + Diphosphate + 3-(Methylthio)propanoyl-CoA (R10820, EC 6.2.1.44). Catalysed by 3-(methylthio)propionyl---CoA ligase: KSS90_14245, KSS90_15605.
3. 3-(Methylthio)propanoyl-CoA <=> 3-(Methylthio)acryloyl-CoA. 3-(Methylthio)propanoyl-CoA + Acceptor <=> 3-(Methylthio)acryloyl-CoA + Reduced acceptor (R11130, EC 1.3.99.41). Catalysed by 3-(methylsulfanyl)propanoyl-CoA dehydrogenase: KSS90_01995, KSS90_02005.
4. 3-(Methylthio)acryloyl-CoA <=> Methanethiol + Acetaldehyde. Reaction R10936. No gene is listed for this step.

Further reactions
  Acetyl-CoA <=> Malonyl-CoA. ATP + Acetyl-CoA + HCO3- <=> ADP + Orthophosphate + Malonyl-CoA (R00742, EC 6.4.1.2). Catalysed by acetyl-CoA carboxylase, biotin carboxylase subunit: accC (KSS90_03510), KSS90_15725; acetyl-CoA carboxylase carboxyl transferase subunit alpha: KSS90_06110; acetyl-CoA carboxylase carboxyl transferase subunit beta: accD (KSS90_18165); acetyl-CoA carboxylase biotin carboxyl carrier protein: accB (KSS90_03515), KSS90_15730.
  3-Hydroxypropionyl-CoA <=> Propenoyl-CoA. 3-Hydroxypropionyl-CoA <=> Propenoyl-CoA + H2O (R03045, EC 4.2.1.17). Catalysed by enoyl-CoA hydratase: KSS90_12690, KSS90_17190; 3-hydroxyacyl-CoA dehydrogenase / enoyl-CoA hydratase / 3-hydroxybutyryl-CoA epimerase / enoyl-CoA isomerase: fadB.
  (S)-Methylmalonyl-CoA <=> (R)-Methylmalonyl-CoA. (R)-Methylmalonyl-CoA <=> (S)-Methylmalonyl-CoA (R02765, EC 5.1.99.1). Catalysed by methylmalonyl-CoA/ethylmalonyl-CoA epimerase: KSS90_10675.
  2-Hydroxymuconate <=> gamma-Oxalocrotonate (R03966, EC 5.3.2.6). Catalysed by 4-oxalocrotonate tautomerase: KSS90_11425.
  4-Hydroxy-2-oxopentanoate <=> Pyruvate + Acetaldehyde. Acetaldehyde + Pyruvate <=> 4-Hydroxy-2-oxopentanoate (R00750, EC 4.1.3.39). Catalysed by 4-hydroxy 2-oxovalerate aldolase: dmpG (KSS90_10065).
  Acetaldehyde <=> Acetyl-CoA. Acetaldehyde + CoA + NAD+ <=> Acetyl-CoA + NADH + H+ (R00228, EC 1.2.1.10). Catalysed by acetaldehyde dehydrogenase: KSS90_10070.
  2-Hydroxy-5-methyl-cis,cis-muconate <=> 2-Oxo-5-methyl-cis-muconate (R05389, EC 5.3.2.6). Catalysed by 4-oxalocrotonate tautomerase: KSS90_11425.
  (2S)-Ethylmalonyl-CoA <=> (2R)-Ethylmalonyl-CoA (R09979, EC 5.1.99.1). Catalysed by methylmalonyl-CoA/ethylmalonyl-CoA epimerase: KSS90_10675.
  Oxaloacetate + Acetyl-CoA <=> Citrate. Citrate + CoA <=> Acetyl-CoA + H2O + Oxaloacetate (R00351, EC 2.3.3.1, 2.3.3.5). Catalysed by citrate synthase: gltA (KSS90_08755); 2-methylcitrate synthase: prpC.
  Isocitrate <=> Oxalosuccinate. Isocitrate + NADP+ <=> Oxalosuccinate + NADPH + H+ (R01899, EC 1.1.1.42). Catalysed by isocitrate dehydrogenase: KSS90_10225, icd.
  Oxalosuccinate <=> 2-Oxoglutarate. Oxalosuccinate <=> 2-Oxoglutarate + CO2 (R00268, EC 1.1.1.42). Catalysed by isocitrate dehydrogenase: KSS90_10225, icd.
  2-Oxoglutarate <=> L-Glutamate. L-Glutamate + NADP+ + H2O <=> 2-Oxoglutarate + Ammonia + NADPH + H+ (R00248, EC 1.4.1.13, 1.4.1.4). Catalysed by glutamate dehydrogenase (NADP+): gdhA (KSS90_04070); glutamate synthase (NADPH) large chain: gltB (KSS90_23760); glutamate synthase (NADPH) small chain: KSS90_23755.
  Acetyl phosphate <=> Acetyl-CoA. Acetyl-CoA + Orthophosphate <=> CoA + Acetyl phosphate (R00230, EC 2.3.1.8). Catalysed by phosphate acetyltransferase: pta (KSS90_04615).
  Acetate <=> Acetyl-CoA. ATP + Acetate + CoA <=> AMP + Diphosphate + Acetyl-CoA (R00235, EC 6.2.1.1). Catalysed by acetyl-CoA synthetase: acs (KSS90_07585), KSS90_17210, acs (KSS90_22240).
  10-Formyltetrahydrofolate <=> 5,10-Methenyltetrahydrofolate. 5,10-Methenyltetrahydrofolate + H2O <=> 10-Formyltetrahydrofolate + H+ (R01655, EC 3.5.4.9). Catalysed by methylenetetrahydrofolate dehydrogenase (NADP+) / methenyltetrahydrofolate cyclohydrolase: folD (KSS90_09165).
  5,10-Methenyltetrahydrofolate <=> 5,10-Methylenetetrahydrofolate. 5,10-Methylenetetrahydrofolate + NADP+ <=> 5,10-Methenyltetrahydrofolate + NADPH (R01220, EC 1.5.1.5). Catalysed by methylenetetrahydrofolate dehydrogenase (NADP+) / methenyltetrahydrofolate cyclohydrolase: folD.
  5,10-Methylenetetrahydrofolate <=> 5-Methyltetrahydrofolate. 5-Methyltetrahydrofolate + NAD+ <=> 5,10-Methylenetetrahydrofolate + NADH + H+ (R07168, EC 1.5.1.54). Catalysed by methylenetetrahydrofolate reductase (NADH): metF (KSS90_23235).
  5-Aminopentanal <=> 5-Aminopentanoate. 5-Aminopentanal + NAD+ + H2O <=> 5-Aminopentanoate + NADH + H+ (R12215, EC 1.2.1.19). Catalysed by aminobutyraldehyde dehydrogenase: KSS90_14225, KSS90_20360.
  3-Oxopropanoate <=> Acetyl-CoA. 3-Oxopropanoate + CoA + NAD+ <=> Acetyl-CoA + CO2 + NADH + H+ (R00705, EC 1.2.1.18, 1.2.1.27). Catalysed by malonate-semialdehyde dehydrogenase (acetylating) / methylmalonate-semialdehyde dehydrogenase: KSS90_03800, KSS90_03865.
  3-Oxopropanoate <=> Acetyl-CoA. 3-Oxopropanoate + CoA + NADP+ <=> Acetyl-CoA + CO2 + NADPH + H+ (R00706, EC 1.2.1.18). Catalysed by malonate-semialdehyde dehydrogenase (acetylating) / methylmalonate-semialdehyde dehydrogenase: KSS90_03800, KSS90_03865.
  Oxaloacetate <=> Phosphoenolpyruvate. ATP + Oxaloacetate <=> ADP + Phosphoenolpyruvate + CO2 (R00341, EC 4.1.1.49). Catalysed by phosphoenolpyruvate carboxykinase (ATP): KSS90_24345.
  (S)-Malate <=> Pyruvate + CO2. (S)-Malate + NADP+ <=> Pyruvate + CO2 + NADPH + H+ (R00216, EC 1.1.1.40). Catalysed by malate dehydrogenase (oxaloacetate-decarboxylating)(NADP+): KSS90_23805.
  2-Oxo-2,3-dihydrofuran-5-acetate <=> 3-Oxoadipate. 2-Oxo-2,3-dihydrofuran-5-acetate + H2O <=> 3-Oxoadipate (R02991, EC 3.1.1.24). Catalysed by 3-oxoadipate enol-lactonase: pcaD (KSS90_20730).
  Nitrite <=> Nitric oxide. Nitric oxide + H2O + Ferricytochrome c <=> Nitrite + Ferrocytochrome c + H+ (R00783, EC 1.7.2.1). Catalysed by nitrite reductase (NO-forming): nirK (KSS90_01450).
  Nitrite <=> Nitric oxide. Nitric oxide + H2O + Oxidized azurin <=> Nitrite + Reduced azurin + H+ (R00785, EC 1.7.2.1). Catalysed by nitrite reductase (NO-forming): nirK.
  Nitrite <=> Ammonia. Ammonia + 3 NAD+ + 2 H2O <=> Nitrite + 3 NADH + 3 H+ (R00787, EC 1.7.1.15). Catalysed by nitrite reductase (NADH) large subunit: nirB (KSS90_20390); nitrite reductase (NADH) small subunit: nirD (KSS90_20395).
  Thiosulfate <=> Tetrathionate. 2 Thiosulfate + 2 Ferricytochrome c <=> Tetrathionate + 2 Ferrocytochrome c (R00029, EC 1.8.2.2). Catalysed by thiosulfate dehydrogenase: KSS90_16345.
  Acetaldehyde <=> Acetate. Acetaldehyde + NADP+ + H2O <=> Acetate + NADPH + H+ (R00711, EC 1.2.1.-). Catalysed by aldehyde dehydrogenase: KSS90_02990.
  Glycolate <=> Glyoxylate. Glycolate + NADP+ <=> Glyoxylate + NADPH + H+ (R00465, EC 1.1.1.79). Catalysed by glyoxylate/hydroxypyruvate/2-ketogluconate reductase: KSS90_04705.
  Glycolate <=> Glyoxylate. Glycolate + Oxygen <=> Glyoxylate + Hydrogen peroxide (R00475, EC 1.1.3.15). Catalysed by glycolate dehydrogenase FAD-linked subunit: glcD (KSS90_15320); glycolate dehydrogenase FAD-binding subunit: glcE (KSS90_15325); glycolate dehydrogenase iron-sulfur subunit: glcF (KSS90_15330).
  Glycolate <=> Glyoxylate. Glycolate + Acceptor <=> Glyoxylate + Reduced acceptor (R00476, EC 1.1.99.14). Catalysed by glycolate dehydrogenase FAD-linked subunit: glcD; glycolate dehydrogenase FAD-binding subunit: glcE; glycolate dehydrogenase iron-sulfur subunit: glcF.
  Glycolate <=> Glyoxylate. Glycolate + NAD+ <=> Glyoxylate + NADH + H+ (R00717, EC 1.1.1.29). Catalysed by glycerate dehydrogenase: KSS90_04570.
  Succinate <=> Succinyl-CoA. Succinyl-CoA + Acetate <=> Acetyl-CoA + Succinate (R10343, EC 2.8.3.18). Catalysed by succinyl-CoA:acetate CoA-transferase: KSS90_24770.
  Fumarate + Acetoacetate <=> 4-Fumarylacetoacetate. Acetoacetate + Fumarate <=> 4-Fumarylacetoacetate + H2O (R01364, EC 3.7.1.2). Catalysed by fumarylacetoacetase: fahA (KSS90_21690).
